One subsystem of A. niger genome-scale model (opencobra/cobratoolbox), a genome-scale metabolic model of an organism or community that the file does not name: 5 reactions.

reaction | equation | compartment | EC | gene rule | PMID
B-ketoacyl-ACP synthase (c10,0), fatty acyl CoA synthase | 3 Malonyl-COA + 4 NADPH → 6-Carboxyhexanoyl-CoA + 2 CO2 + 2 CoA + 2 H2O + 4 NADP(+) | cytoplasm | 6.4.1.2, 6.3.4.1, 2.3.1.85, 1.1.1.100, 2.3.1.41, 4.2.1.61 | - | -
8-Amino-7-oxononanoate synthase | L-Alanine + 6-Carboxyhexanoyl-CoA ⇌ 8-Amino-7-oxononanoate + CO2 + CoA | cytoplasm | 2.3.1.47 | - | -
adenosyl:methionine-8-amino-7-oxononanoate aminotransferase | 8-Amino-7-oxononanoate + S-Adenosyl-L-methionine, S-Adenosyl-L-methionine; Acylcarnitine ⇌ 7,8-diaminononanoate + S-adenosyl-4-methylthio-2-oxobutanoate | cytoplasm | 2.6.1.62 | - | -
dethiobiotin synthetase | ATP + CO2 + 7,8-diaminononanoate ⇌ ADP + Dethiobiotin + Orthophosphate | cytoplasm | 6.3.3.3 | - | -
Biotin synthase | Dethiobiotin + Sulfur ⇌ Biotin | cytoplasm | 2.8.1.6 | - | -

Subsystem: Biotin biosynthesis